AGORA2 Acinetobacter baumannii AB 909 01 7: Naphthalene degradation
Organism: Acinetobacter baumannii AB 909 01 7
4 reactions and 2 genes.

reaction | equation | compartment | EC | gene rule | PMID
salicylate,NADH:oxygen oxidoreductase | 4-Hydroxymethylsalicylate + 2 H+ + NADH + O2 -> 4-Hydroxymethylcatechol + CO2 + H2O + NAD+ | cytosol | 1.14.13.1 | B765_RS0113695 | -
salicylate,NADH:oxygen oxidoreductase | 2 H+ + m-Cresotic acid + NADH + O2 -> 4-Methylcatechol + CO2 + H2O + NAD+ | cytosol | 1.14.13.1 | B765_RS0113695 | -
Acetyl-CoA:acetoacetyl-CoA transferase, alpha subunit (EC 2.8.3.8) | Naphthyl-2-methyl-succinic acid + Succinyl-CoA <-> Naphthyl-2-methyl-succinyl-CoA + Succinate | cytosol | 2.8.3.- | B765_RS0101505 and unknown gene | -
salicylate,NADH:oxygen oxidoreductase | 3-Methylsalicylate + 2 H+ + NADH + O2 -> 3-Methylcatechol + CO2 + H2O + NAD+ | cytosol | 1.14.13.1 | B765_RS0113695 | -

Genes: B765_RS0113695, B765_RS0101505